model_modified (SysBioChalmers/EnzymeConstrained_humanModels): Glycerophospholipid metabolism
Organism: Homo sapiens
94 reactions and 76 genes.

1. HMR_0448, EC 2.7.1.30
   ATP + glycerol => ADP + H+ + sn-glycerol-3-phosphate  (mitochondria)
   Genes: GK5 or GK
   Evidence: PMID 6316940

2. HMR_0579, EC 2.3.1.15
   acyl-CoA-CL pool + sn-glycerol-3-phosphate => 1-acylglycerol-3P-CL pool + CoA  (mitochondria)
   Genes: GPAM or GPAT3 or GPAT4 or GPAT2
   Evidence: PMID 12573444, 17170135, 17389595

3. HMR_0580, EC 2.3.1.51
   1-acylglycerol-3P-CL pool + acyl-CoA-CL pool => CoA + phosphatidate-CL pool  (mitochondria)
   Genes: ABHD5 or AGPAT4 or MBOAT2 or AGPAT5 or AGPAT3 or AGPAT2 or MBOAT1 or LCLAT1 or AGPAT1
   Evidence: PMID 16620771

4. HMR_0581, EC 2.7.7.41
   CTP + H+ + phosphatidate-CL pool => CDP-diacylglycerol-CL pool + PPi  (mitochondria)
   Genes: CDS2 or CDS1
   Evidence: PMID 1330695, 9115637

5. CDP-Diacylglycerol-Glycerol-3-Phosphate 3-Phosphatidyltransferase (HMR_0582), EC 2.7.8.5
   CDP-diacylglycerol-CL pool + sn-glycerol-3-phosphate => CMP + PGP-CL pool  (mitochondria)
   Genes: PGS1
   Evidence: PMID 10799718, 12531542, 566612

6. HMR_0584, EC 3.1.3.27
   H2O + PGP-CL pool => PG-CL pool + Pi  (mitochondria)
   Evidence: PMID 10799718, 12531542, 566612

7. CDP-Diacylglycerol:Phosphatidylglycerol 3-Phosphatidyltransferase (HMR_0586), EC 2.7.8.-
   CDP-diacylglycerol-CL pool + PG-CL pool => CL pool + CMP  (mitochondria)
   Genes: CRLS1
   Evidence: PMID 10799718, 12531542, 1550861, 566612, 7833797

8. HMR_0450, EC 2.7.1.30
   ATP + glycerol => ADP + H+ + sn-glycerol-3-phosphate  (cytosol)
   Genes: GK5 or GK
   Evidence: PMID 15845384, 6316940

9. HMR_0483, EC 1.1.5.3
   sn-glycerol-3-phosphate [cytosol] + ubiquinone [mitochondria] => DHAP [cytosol] + ubiquinol [mitochondria]
   Genes: GPD2
   Evidence: PMID 11955283, 2115809, 2923620, 3338458, 340460, 8401296, 8549872, 8579375, 9171333, 9244403, 9559543

10. HMR_0479, EC 1.1.1.8
   DHAP + H+ + NADH => NAD+ + sn-glycerol-3-phosphate  (cytosol)
   Genes: GPD1L
   Evidence: PMID 17045662, 7772607

11. HMR_0482, EC 1.1.5.3
   FAD + sn-glycerol-3-phosphate => DHAP + FADH2  (cytosol)
   Genes: GPD2

12. Phosphatidyl-CMP: Glycerophosphate Phosphatidyltransferase (PGPPT), EC 2.7.8.11
   CDP-diacylglycerol-LD-PI pool + sn-glycerol-3-phosphate => CMP + H+ + PGP-CL pool  (cytosol)
   Genes: PGS1
   Evidence: PMID 10799718

13. Phosphatidylglycerol Phosphate Phosphatase (Homo Sapiens) (PGPP_hs), EC 3.1.3.27
   H2O + PGP-CL pool => Pi + PG-CL pool  (cytosol)
   Genes: PTPMT1
   Evidence: PMID 10799718

14. Cardiolipin Synthase (Homo Sapiens) (CLS_hs), EC 2.3.1.21
   CDP-diacylglycerol-LD-PI pool + PG-CL pool => CL pool + CMP + H+  (cytosol)
   Genes: CRLS1
   Evidence: PMID 10799718

15. HMR_0481, EC 1.1.1.8
   DHAP + H+ + NADH => NAD+ + sn-glycerol-3-phosphate  (peroxisome)
   Genes: GPD1L
   Evidence: PMID 17045662, 7772607

16. HMR_0589, EC 2.3.1.51
   1-acylglycerol-3P-LD-PC pool + acyl-CoA-LD-PC pool => CoA + phosphatidate-LD-PC pool  (cytosol)
   Genes: ABHD5 or AGPAT4 or MBOAT2 or AGPAT5 or AGPAT3 or AGPAT2 or MBOAT1 or LCLAT1 or AGPAT1
   Evidence: PMID 16620771

17. Phosphatidate Phosphatase (HMR_0597), EC 3.1.3.4
   H2O + phosphatidate-LD-PC pool => 1,2-diacylglycerol-LD-PC pool + Pi  (cytosol)
   Genes: PLPP1 or LPIN2 or PLPPR2 or LPIN3 or LPIN1 or PLPP2 or PLPP5 or PLPP3 or PLPP4
   Evidence: PMID 8403799, 9370313

18. Diacylglycerol Cholinephosphotransferase (HMR_0625), EC 2.7.8.2
   1,2-diacylglycerol-LD-PC pool + CDP-choline + H+ => CMP + PC-LD pool  (cytosol)
   Genes: CHPT1 or CEPT1
   Evidence: PMID 3029085, 6295501

19. HMR_0623, EC 2.7.8.29
   PC-LD pool + serine => choline + PS-LD pool  (cytosol)
   Genes: PTDSS1
   Evidence: PMID 10718344, 10600531

20. HMR_0636, EC 2.7.1.32
   ATP + choline => ADP + H+ + phosphocholine  (cytosol)
   Genes: CHKB or CHKA
   Evidence: PMID 11964179, 1618328, 199433, 9370318

21. HMR_0638, EC 2.7.7.15
   CTP + H+ + phosphocholine => CDP-choline + PPi  (cytosol)
   Genes: PCYT1A
   Evidence: PMID 10480912, 2557076, 8385107, 9593753

22. HMR_0468, EC 2.7.8.2
   1,2-diacylglycerol-bile-PC pool + CDP-choline + H+ => bile-PC pool + CMP  (cytosol)
   Genes: CHPT1 or CEPT1
   Evidence: PMID 3029085, 6295501

23. HMR_0627, EC 4.1.1.65
   H+ + PS-LD pool => CO2 + PE-LD pool  (cytosol)
   Genes: PISD

24. HMR_0622, EC 2.7.8.29
   PE-LD pool + serine => ethanolamine + PS-LD pool  (cytosol)
   Genes: PTDSS2
   Evidence: PMID 15052332

25. HMR_0648, EC 2.7.1.82
   ATP + ethanolamine => ADP + ethanolamine-phosphate + H+  (cytosol)
   Genes: CHKB or CHKA or ETNK1 or ETNK2
   Evidence: PMID 216713, 9370318

26. HMR_0651, EC 2.7.7.14
   CTP + ethanolamine-phosphate + H+ => CDP-ethanolamine + PPi  (cytosol)
   Genes: PCYT2
   Evidence: PMID 8385107

27. Ethanolaminephosphotransferase (HMR_0614), EC 2.7.8.1
   1,2-diacylglycerol-LD-PE pool + CDP-ethanolamine => CMP + PE-LD pool  (cytosol)
   Genes: CEPT1 or SELENOI
   Evidence: PMID 17132865

28. Phospholipase D (HMR_0642), EC 3.1.4.4
   H2O + PE-LD pool => ethanolamine + phosphatidate-LD-PE pool  (cytosol)
   Genes: PLD1 or PLD3 or PLD2
   Evidence: PMID 1869526

29. Phosphatidate Phosphatase (HMR_0598), EC 3.1.3.4
   H2O + phosphatidate-LD-PE pool => 1,2-diacylglycerol-LD-PE pool + Pi  (cytosol)
   Genes: PLPP1 or LPIN2 or PLPPR2 or LPIN3 or LPIN1 or PLPP2 or PLPP5 or PLPP3 or PLPP4
   Evidence: PMID 8403799, 9370313

30. HMR_0643, EC 3.1.1.4
   H2O + PE-LD pool => 1-acyl-PE pool + fatty acid-LD-PE pool  (cytosol)
   Genes: PLA2G12A or PLB1 or JMJD7-PLA2G4B or PLAAT3 or PLA2G6 or PLA2G4B

31. HMR_0644, EC 2.3.1.23
   1-acyl-PE pool + acyl-CoA-LD-PE pool => CoA + PE-LD pool  (cytosol)
   Genes: LPCAT2 or LPCAT3 or LPCAT1 or LPCAT4

32. S-Adenosyl-L-Methionine:Phosphatidylethanolamine N-Methyltransferase (HMR_0653), EC 2.1.1.17
   PE-LD pool + SAM => PE-NME-LD pool + SAH  (cytosol)
   Genes: PEMT

33. S-Adenosyl-L-Methionine:Phosphatidyl-N-Methylethanolamine N-Methyltransferase (HMR_0654), EC 2.1.1.17
   PE-NME-LD pool + SAM => H+ + PPE-NME2-LD pool + SAH  (cytosol)
   Genes: PEMT
   Evidence: PMID 12431977

34. S-Adenosyl-L-Methionine:Phosphatidyl-N-Dimethylethanolamine N-Methyltransferase (HMR_0657), EC 2.1.1.17
   H+ + PPE-NME2-LD pool + SAM => PC-LD pool + SAH  (cytosol)
   Genes: PEMT
   Evidence: PMID 12431977

35. Phospholipase D (HMR_0629), EC 3.1.4.4
   H2O + PC-LD pool => choline + phosphatidate-LD-PC pool  (cytosol)
   Genes: PLD1 or PLD3 or PLD2 or PLD6
   Evidence: PMID 10425394, 10818442, 1869526

36. HMR_0630, EC 3.1.1.4
   H2O + PC-LD pool => 2-lysolecithin pool + fatty acid-LD-PC pool  (cytosol)
   Genes: PLA2G12A or PLB1 or JMJD7-PLA2G4B or PLAAT3 or PLA2G6 or PLA2G4B
   Evidence: PMID 11275266, 14744027, 7356635

37. HMR_0632, EC 2.3.1.23
   2-lysolecithin pool + acyl-CoA-LD-PC pool => CoA + PC-LD pool  (cytosol)
   Genes: LPCAT2 or LPCAT3 or LPCAT1 or LPCAT4

38. Phosphatidylcholine:Sterol O-Acyltransferase (HMR_0634), EC 2.3.1.43
   cholesterol + PC-LD pool => 2-lysolecithin pool + cholesterol-ester pool  (cytosol)
   Genes: LCAT
   Evidence: PMID 4335615, 4340992, 9829992

39. HMR_0633, EC 3.1.1.5
   2-lysolecithin pool + H2O => fatty acid-LD-PC pool + sn-glycerol-3-PC  (cytosol)
   Genes: LYPLA2 or PNPLA6 or PLA2G15 or LYPLA1 or PNPLA8 or PLB1 or CLCF1

40. HMR_0635, EC 3.1.4.2
   H2O + sn-glycerol-3-PC => choline + H+ + sn-glycerol-3-phosphate  (cytosol)
   Genes: GPCPD1

41. Glycerophosphocholine Phosphodiesterase (GPDDACHOL), EC 3.1.4.2
   H2O + sn-glycerol-3-PC => choline + H+ + Glycerol 2-Phosphate  (cytosol)
   Genes: GPCPD1
   Evidence: PMID 182119, 3829393

42. HMR_0645, EC 3.1.1.5
   1-acyl-PE pool + H+ + H2O => fatty acid-LD-PE pool + sn-glycerol-3-PE  (cytosol)
   Genes: LYPLA2 or PNPLA6 or PLA2G15 or LYPLA1 or PNPLA8 or PLB1 or CLCF1

43. HMR_0646, EC 3.1.4.2
   H2O + sn-glycerol-3-PE => ethanolamine + H+ + sn-glycerol-3-phosphate  (cytosol)
   Genes: GPCPD1

44. HMR_0615, EC 2.7.8.1
   1,2-diacylglycerol-LD-PS pool + CDP-ethanolamine => CMP + H+ + PE-PS-LD pool  (cytosol)
   Genes: CEPT1 or SELENOI
   Evidence: PMID 17132865

45. HMR_0616, EC 4.1.1.65
   CO2 + PE-PS-LD pool => PS-LD pool  (cytosol)
   Genes: PISD
   Evidence: PMID 15052332, 6859873, 9211308

46. HMR_0660, EC 3.1.4.4
   H2O + PS-LD pool => phosphatidate-LD-PS pool + serine  (cytosol)
   Genes: PLD1 or PLD3 or PLD2
   Evidence: PMID 11182251

47. HMR_0599, EC 3.1.3.4
   H2O + phosphatidate-LD-PS pool => 1,2-diacylglycerol-LD-PS pool + Pi  (cytosol)
   Genes: PLPP1 or LPIN2 or PLPPR2 or LPIN3 or LPIN1 or PLPP2 or PLPP5 or PLPP3 or PLPP4
   Evidence: PMID 8403799, 9370313

48. HMR_4627, EC 2.1.1.103
   ethanolamine-phosphate + SAM => H+ + N-methylethanolamine-phosphate + SAH  (cytosol)
   Genes: CYP27A1
   Evidence: PMID 2403362

49. HMR_4838, EC 2.1.1.103
   N-methylethanolamine-phosphate + SAM => 2 H+ + phosphodimethylethanolamine + SAH  (cytosol)
   Genes: CYP27A1
   Evidence: PMID 2403362

50. HMR_4839, EC 2.1.1.103
   phosphodimethylethanolamine + SAM => phosphocholine + SAH  (cytosol)
   Genes: CYP27A1
   Evidence: PMID 2403362

51. HMR_0590, EC 2.3.1.51
   1-acylglycerol-3P-LD-PE pool + acyl-CoA-LD-PE pool => CoA + phosphatidate-LD-PE pool  (cytosol)
   Genes: ABHD5 or AGPAT4 or MBOAT2 or AGPAT5 or AGPAT3 or AGPAT2 or MBOAT1 or LCLAT1 or AGPAT1
   Evidence: PMID 16620771

52. HMR_0591, EC 2.3.1.51
   1-acylglycerol-3P-LD-PS pool + acyl-CoA-LD-PS pool => CoA + phosphatidate-LD-PS pool  (cytosol)
   Genes: ABHD5 or AGPAT4 or MBOAT2 or AGPAT5 or AGPAT3 or AGPAT2 or MBOAT1 or LCLAT1 or AGPAT1
   Evidence: PMID 16620771

53. HMR_0592, EC 2.3.1.51
   1-acylglycerol-3P-LD-PI pool + acyl-CoA-LD-PI pool => CoA + phosphatidate-LD-PI pool  (cytosol)
   Genes: ABHD5 or AGPAT4 or MBOAT2 or AGPAT5 or AGPAT3 or AGPAT2 or MBOAT1 or LCLAT1 or AGPAT1
   Evidence: PMID 16620771

54. HMR_0600, EC 3.1.3.4
   H2O + phosphatidate-LD-PI pool => 1,2-diacylglycerol-LD-PI pool + Pi  (cytosol)
   Genes: PLPP1 or LPIN2 or PLPPR2 or LPIN3 or LPIN1 or PLPP2 or PLPP5 or PLPP3 or PLPP4
   Evidence: PMID 8403799, 9370313

55. HMR_0607, EC 2.7.7.41
   CDP-diacylglycerol-LD-PI pool + PPi <=> CTP + phosphatidate-LD-PI pool  (cytosol)
   Genes: CDS2 or CDS1
   Evidence: PMID 1330695, 9370329

56. 1-Acylglycerol-3-Phosphate O-Acyltransferase (HMR_0593), EC 2.3.1.51
   1-acylglycerol-3P-LD-SM pool + acyl-CoA-LD-SM pool => CoA + phosphatidate-LD-SM pool  (cytosol)
   Genes: ABHD5 or AGPAT4 or MBOAT2 or AGPAT5 or AGPAT3 or AGPAT2 or MBOAT1 or LCLAT1 or AGPAT1
   Evidence: PMID 16620771

57. Phosphatidate Phosphatase (HMR_0601), EC 3.1.3.4
   H2O + phosphatidate-LD-SM pool => 1,2-diacylglycerol-LD-SM pool + Pi  (cytosol)
   Genes: PLPP1 or LPIN2 or PLPPR2 or LPIN3 or LPIN1 or PLPP2 or PLPP5 or PLPP3 or PLPP4
   Evidence: PMID 8403799, 9370313

58. HMR_0594, EC 2.3.1.51
   1-acylglycerol-3P-bile-PC pool + acyl-CoA-bile-PC pool => CoA + phosphatidate-bile-PC pool  (cytosol)
   Genes: ABHD5 or AGPAT4 or MBOAT2 or AGPAT5 or AGPAT3 or AGPAT2 or MBOAT1 or LCLAT1 or AGPAT1
   Evidence: PMID 16620771

59. HMR_0602, EC 3.1.3.4
   H2O + phosphatidate-bile-PC pool => 1,2-diacylglycerol-bile-PC pool + Pi  (cytosol)
   Genes: PLPP1 or LPIN2 or PLPPR2 or LPIN3 or LPIN1 or PLPP2 or PLPP5 or PLPP3 or PLPP4
   Evidence: PMID 15258914, 17463059

60. HMR_0610, EC 2.7.8.11
   CDP-diacylglycerol-LD-PI pool + inositol => CMP + H+ + PI pool  (cytosol)
   Genes: CDIPT
   Evidence: PMID 9370331

61. Formation of 1-Palmitoylglycerophosphoinositol by Phospholipase A2 (PAILPALM_HSPLA2), EC 3.1.1.4
   H2O + PI pool => H+ + R Total 2 Position + 1-Palmitoylglycerophosphoinositol  (cytosol)
   Genes: PLA2G12A or PLA2G6 or PLA2G4B
   Evidence: PMID 1464738

62. Formation of 1-Arachidonoylglycerophosphoinositol by Phospholipase A2 (PAILAR_HSPLA2), EC 3.1.1.4
   H2O + PI pool => H+ + R Total 2 Position + 1-Arachidonoylglycerophosphoinositol  (cytosol)
   Genes: PLA2G12A or PLA2G6 or PLA2G4B
   Evidence: PMID 1464738

63. HMR_0613, EC 2.7.8.11
   CDP-diacylglycerol-LD-PI pool + inositol => CMP + H+ + PI pool  (endoplasmic reticulum)
   Genes: CDIPT
   Evidence: PMID 9370331

64. HMR_7591, EC 1.1.1.2
   1-acylglycerol-3P-LD-TG1 pool + NADP+ <=> acylglycerone-phosphate + H+ + NADPH  (cytosol)
   Genes: AKR1A1
   Evidence: PMID 7669785

65. HMR_7594, EC 2.5.1.26
   acylglycerone-phosphate + hexadecanol => alkyl-glycerone-3-phosphate + palmitate  (peroxisome)
   Genes: AGPS

66. HMR_7597
   alkyl-glycerone-3-phosphate + fatty acid-LD-TG2 pool => 2-acyl-1-alkyl-sn-glycero-3-phosphate + H2O  (cytosol)

67. HMR_7601, EC 1.14.99.19
   1-alkyl-2-acylglycerophosphoethanolamine + H+ + NADPH + O2 => 2 H2O + NADP+ + O-1-alk-1-enyl-2-acyl-sn-glycero-3-phosphoethanolamine  (cytosol)

68. ATP:Glycerone Phosphotransferase (HMR_7755), EC 2.7.1.29
   ATP + glycerone => ADP + DHAP + H+  (extracellular)
   Genes: TKFC

69. HMR_8523, EC 3.1.4.4
   H2O + PC-LD pool => choline + phosphatidate-LD-PC pool  (Golgi apparatus)
   Genes: PLD1 or PLD3 or PLD2

70. Diacylglycerol Phosphate Kinase (Homo Sapiens) (DAGKn_hs), EC 2.7.1.107
   1,2-diacylglycerol-LD-TAG pool + ATP <=> ADP + H+ + phosphatidate-LD-TAG pool  (nucleus)
   Genes: DGKZ

71. Phosphatidylethanolamine N-Methyltransferase (PETOHMr_hs), EC 2.1.1.17
   PE-LD pool + 3 SAM => 3 H+ + PC-LD pool + 3 SAH  (endoplasmic reticulum)
   Genes: PEMT
   Evidence: PMID 9989271

72. HMR_8525, EC 3.1.4.4
   H2O + PC-LD pool => choline + phosphatidate-LD-PC pool  (endoplasmic reticulum)
   Genes: PLD1 or PLD3 or PLD2

73. Phosphatidylserine Decarboxylase (PSDm_hs), EC 4.1.1.65
   H+ + PS-LD pool => CO2 + PE-LD pool  (mitochondria)
   Genes: PISD
   Evidence: PMID 15052331, 9370338

74. Phosphatidylethanolamine N-Methyltransferase (PETOHMm_hs), EC 2.1.1.17
   PE-LD pool + 3 SAM => 3 H+ + 3 SAH + PC-LD pool  (mitochondria)
   Genes: PEMT
   Evidence: PMID 9989271

75. Choline Phosphatase (PCHOLPm_hs), EC 3.1.4.4
   H2O + PC-LD pool => choline + H+ + phosphatidate-LD-TAG pool  (mitochondria)
   Genes: PLD1
   Evidence: PMID 11481335, 8530346

76. Alcohol Dehydrogenase (NADP+) (RE2977C), EC 1.1.1.2
   alkyl-glycerone-3-phosphate + H+ + NADPH => NADP+ + 1-Alkyl-Sn-Glycerol 3-Phosphate  (cytosol)
   Genes: AKR1A1
   Evidence: PMID 3615425

77. Formation of O-Arachidonoyl Ethanolamine (ARACHETH), EC 3.1.2.2
   H2O + 1-Arachidonoyl-Sn-Glycero-3-Phosphoethanolamine => H+ + phosphatidate-LD-TAG pool + O-Arachidonoyl Ethanolamine  (extracellular)
   Genes: PLD1 or PLD2
   Evidence: PMID 19126434

78. Formation of C12:0-Ethanolamide (DIDECAETH)
   H2O + 1-Didecanoylglycerophosphoethanolamine (C12:0 Pe) => phosphatidate-LD-TAG pool + C12:0-Ethanolamide, Didecanoyl Ethanolamide  (extracellular)
   Genes: PLD1 or PLD2
   Evidence: PMID 19126434

79. Formation of Dihomo-Gamma-Linolenoyl Ethanolamide (DIHOLINETH)
   H2O + 1-Dihomo-Linolenoylglycerophosphoethanolamine (20:3, Delta 8, 11, 14) => phosphatidate-LD-TAG pool + Dihomo-Gamma-Linolenoyl Ethanolamide  (extracellular)
   Genes: PLD1 or PLD2
   Evidence: PMID 19126434

80. Formation of Docosahexaenoyl Ethanolamide (DOCOHEXETHc)
   H2O + 1-Docosahexenoylglyceroethanolamine (Delta 4, 7, 10, 13, 16, 19), Lpe (22:6) => phosphatidate-LD-TAG pool + Docosahexaenoyl Ethanolamide  (extracellular)
   Genes: PLD1 or PLD2
   Evidence: PMID 19126434

81. Formation of Docosatetraenoyl Ethanolamide (22:4, Delta 7, 10, 13, 16) (DOCTETETH)
   H2O + 1-Docosatetraenoyglycerophosphoethanolamine (22:4, Delta 7, 10, 13, 16) => phosphatidate-LD-TAG pool + Docosatetraenoyl Ethanolamide (22:4, Delta 7, 10, 13, 16)  (extracellular)
   Genes: PLD1 or PLD2
   Evidence: PMID 19126434

82. Formation of Heptadecanoyl Thanolamide (C17:0) (HEPDECETH)
   H2O + 1-Pentadecanoylglycerophosphoethanolamine (C15:0 Pe) => phosphatidate-LD-TAG pool + Heptadecanoyl Thanolamide (C17:0)  (extracellular)
   Genes: PLD1 or PLD2
   Evidence: PMID 19126434

83. Formation of C16:1-Ethanolamide (HEXDECEETH)
   H2O + 1-Hexadecenoylglycerophosphoethanolamine (C16:1 Pe, Delta 9) => phosphatidate-LD-TAG pool + Hexadecenoyl Ethanolamide, C16:1-Ethanolamide (Delta 9)  (extracellular)
   Genes: PLD1 or PLD2
   Evidence: PMID 19126434

84. Formation of Oleoyl Ethanolamide (OLEETH)
   H2O + 1-Oleoylglycerophosphoethanolamine (Delta 9) => phosphatidate-LD-TAG pool + Oleoyl Ethanolamide  (extracellular)
   Genes: PLD1 or PLD2
   Evidence: PMID 19126434

85. Formation of Linoleoyl Ethanolamide (PELINETH)
   H2O + 1-Linoleoylglycerophosphoethanolamine (Delta 9,12) => phosphatidate-LD-TAG pool + Linoleoyl Ethanolamide  (extracellular)
   Genes: PLD1 or PLD2
   Evidence: PMID 19126434

86. Formation of Pentadecanoyl Thanolamide (C15:0) (PENDECAETH)
   H2O + 1-Pentadecanoylglycerophosphoethanolamine (C15:0 Pe) => phosphatidate-LD-TAG pool + Pentadecanoyl Thanolamide (C15:0)  (extracellular)
   Genes: PLD1 or PLD2
   Evidence: PMID 19126434

87. Formation of Palmitoylethanolamide (PEPALM)
   H2O + 1-Palmitoylglycerophosphoethanolamine => phosphatidate-LD-TAG pool + Palmitoylethanolamide  (extracellular)
   Genes: PLD1 or PLD2
   Evidence: PMID 19126434

88. Formation of Stearoyl Ethanolamide (STEETH)
   H2O + 1-Stearoylglycerophosphoethanolamine => phosphatidate-LD-TAG pool + Stearoyl Ethanolamide  (extracellular)
   Genes: PLD1 or PLD2
   Evidence: PMID 19126434

89. Formation of C14:0-Ethanolamide (TETDECAETH)
   H2O + 1-Didecanoylglycerophosphoethanolamine (C12:0 Pe) => phosphatidate-LD-TAG pool + C14:0-Ethanolamide, Tetradecanoyl Ethanolamide  (extracellular)
   Genes: PLD1 or PLD2
   Evidence: PMID 19126434

90. Formation of C13:0-Ethanolamide (TRIDECETH)
   H2O + 1-Tridecanoylglycerophosphoethanolamine (C13:0 Pe) => phosphatidate-LD-TAG pool + Tridecanoyl Thanolamide (C13:0)  (extracellular)
   Genes: PLD1 or PLD2
   Evidence: PMID 19126434

91. HMR_7611, EC 3.1.1.47
   2-acetyl-1-alkyl-sn-glycero-3-phosphocholine + H2O => 1-organyl-2-lyso-sn-glycero-3-phosphocholine + acetate + H+  (cytosol)
   Genes: PAFAH1B1 or PAFAH1B3 or PAFAH2 or PAFAH1B2

92. HMR_7613, EC 2.3.1.67
   1-organyl-2-lyso-sn-glycero-3-phosphocholine + acetyl-CoA => 2-acetyl-1-alkyl-sn-glycero-3-phosphocholine + CoA  (cytosol)
   Genes: LPCAT2 or LPCAT1

93. HMR_8518, EC 3.1.1.47
   2-acetyl-1-alkyl-sn-glycero-3-phosphocholine + H2O => 1-alkyl-2-lysoglycerol-3-phosphocholine + acetate + H+  (cytosol)
   Genes: PAFAH1B1 or PAFAH1B3 or PAFAH2 or PAFAH1B2

94. HMR_8521
   1-alkyl-2-lysoglycerol-3-phosphocholine + acetyl-CoA => 2-acetyl-1-alkyl-sn-glycero-3-phosphocholine + CoA  (cytosol)
   Genes: LPCAT2 or LPCAT1 or LPCAT4